Fatty acid biosynthesis (unsaturated) in Homo sapiens
Subsystem of model_modified (SysBioChalmers/EnzymeConstrained_humanModels), a genome-scale metabolic model of Homo sapiens. It holds 32 reactions and 11 genes.

1. HMR_2305, EC 2.3.1.199
   malonyl-CoA + oleoyl-CoA => 3-oxo-11-cis-eicosenoyl-CoA + CO2 + CoA  (cytosol)
   Genes: ELOVL5 or ELOVL1 or ELOVL7 or ELOVL6 or ELOVL2

2. HMR_2307, EC 1.1.1.330
   3-oxo-11-cis-eicosenoyl-CoA + H+ + NADPH => 3(S)-hydroxy-11-cis-eicosenoyl-CoA + NADP+  (cytosol)
   Genes: HSD17B12

3. HMR_2309, EC 4.2.1.134
   3(S)-hydroxy-11-cis-eicosenoyl-CoA => H2O + trans,cis-2,11-eicosadienoyl-CoA  (cytosol)
   Genes: HACD3 or HIGD2A or HACD1 or HACD2

4. HMR_2311, EC 1.3.1.93
   H+ + NADPH + trans,cis-2,11-eicosadienoyl-CoA => (11Z)-eicosenoyl-CoA + NADP+  (cytosol)
   Genes: TECR

5. HMR_2315, EC 2.3.1.199
   (11Z)-eicosenoyl-CoA + malonyl-CoA => 3-oxo-13cis-docosenoyl-CoA + CO2 + CoA  (cytosol)
   Genes: ELOVL5 or ELOVL1 or ELOVL7 or ELOVL6 or ELOVL2

6. HMR_2317, EC 1.1.1.330
   3-oxo-13cis-docosenoyl-CoA + H+ + NADPH => 3(S)-hydroxy-13-cis-docosenoyl-CoA + NADP+  (cytosol)
   Genes: HSD17B12

7. HMR_2319, EC 4.2.1.134
   3(S)-hydroxy-13-cis-docosenoyl-CoA => H2O + trans,cis-2,13-docosadienoyl-CoA  (cytosol)
   Genes: HACD3 or HIGD2A or HACD1 or HACD2

8. HMR_2321, EC 1.3.1.93
   H+ + NADPH + trans,cis-2,13-docosadienoyl-CoA => (13Z)-docosenoyl-CoA + NADP+  (cytosol)
   Genes: TECR

9. HMR_2324, EC 2.3.1.199
   (13Z)-docosenoyl-CoA + malonyl-CoA => 3-oxo-cis-15-tetracosaenoyl-CoA + CO2 + CoA  (cytosol)
   Genes: ELOVL5 or ELOVL1 or ELOVL7 or ELOVL6 or ELOVL2

10. HMR_2326, EC 1.1.1.330
   3-oxo-cis-15-tetracosaenoyl-CoA + H+ + NADPH => 3(S)-hydroxy-cis-15-tetracosaenoyl-CoA + NADP+  (cytosol)
   Genes: HSD17B12

11. HMR_2328, EC 4.2.1.134
   3(S)-hydroxy-cis-15-tetracosaenoyl-CoA => H2O + trans,cis-2,15-tetracosadienoyl-CoA  (cytosol)
   Genes: HACD3 or HIGD2A or HACD1 or HACD2

12. HMR_2330, EC 1.3.1.93
   H+ + NADPH + trans,cis-2,15-tetracosadienoyl-CoA => (15Z)-tetracosenoyl-CoA + NADP+  (cytosol)
   Genes: TECR

13. Very-Long-Chain 3-Oxoacyl Coenzyme A Synthase, EC 2.3.1.199
   (15Z)-tetracosenoyl-CoA + malonyl-CoA => 3-oxo-hexacosenoyl-CoA + CO2 + CoA  (cytosol)
   Genes: ELOVL5 or ELOVL1 or ELOVL7 or ELOVL6 or ELOVL2

14. Very-Long-Chain 3-Oxoacyl Coenzyme A Reductase, EC 1.1.1.330
   3-oxo-hexacosenoyl-CoA + H+ + NADPH => 3(S)-hydroxy-hexacosenoyl-CoA + NADP+  (cytosol)
   Genes: HSD17B12

15. Very-Long-Chain (3R)-3-Hydroxyacyl Coenzyme A Dehydratase, EC 4.2.1.134
   3(S)-hydroxy-hexacosenoyl-CoA => H2O + trans,cis-2,17-hexacosadienoyl-CoA  (cytosol)
   Genes: HACD3 or HIGD2A or HACD1 or HACD2

16. Very-Long-Chain Enoyl Coenzyme A Reductase, EC 1.3.1.93
   H+ + NADPH + trans,cis-2,17-hexacosadienoyl-CoA => hexacosenoyl-CoA + NADP+  (cytosol)
   Genes: TECR

17. Very-Long-Chain 3-Oxoacyl Coenzyme A Synthase, EC 2.3.1.199
   cis-vaccenoyl-CoA + malonyl-CoA => 3-oxo-13-cis-eicosenoyl-CoA + CO2 + CoA  (cytosol)
   Genes: ELOVL5 or ELOVL1 or ELOVL7 or ELOVL6 or ELOVL2

18. Very-Long-Chain 3-Oxoacyl Coenzyme A Reductase, EC 1.1.1.330
   3-oxo-13-cis-eicosenoyl-CoA + H+ + NADPH => 3(S)-hydroxy-13-cis-eicosenoyl-CoA + NADP+  (cytosol)
   Genes: HSD17B12

19. Very-Long-Chain (3R)-3-Hydroxyacyl Coenzyme A Dehydratase, EC 4.2.1.134
   3(S)-hydroxy-13-cis-eicosenoyl-CoA => H2O + trans,cis-2,13-eicosadienoyl-CoA  (cytosol)
   Genes: HACD3 or HIGD2A or HACD1 or HACD2

20. Very-Long-Chain Enoyl Coenzyme A Reductase, EC 1.3.1.93
   H+ + NADPH + trans,cis-2,13-eicosadienoyl-CoA => (13Z)-eicosenoyl-CoA + NADP+  (cytosol)
   Genes: TECR

21. Very-Long-Chain 3-Oxoacyl Coenzyme A Synthase, EC 2.3.1.199
   (7Z)-octadecenoyl-CoA + malonyl-CoA => 3-oxo-9-cis-eicosenoyl-CoA + CO2 + CoA  (cytosol)
   Genes: ELOVL5 or ELOVL1 or ELOVL7 or ELOVL6 or ELOVL2

22. Very-Long-Chain 3-Oxoacyl Coenzyme A Reductase, EC 1.1.1.330
   3-oxo-9-cis-eicosenoyl-CoA + H+ + NADPH => 3(S)-hydroxy-9-cis-eicosenoyl-CoA + NADP+  (cytosol)
   Genes: HSD17B12

23. Very-Long-Chain (3R)-3-Hydroxyacyl Coenzyme A Dehydratase, EC 4.2.1.134
   3(S)-hydroxy-9-cis-eicosenoyl-CoA => H2O + trans,cis-2,9-eicosadienoyl-CoA  (cytosol)
   Genes: HACD3 or HIGD2A or HACD1 or HACD2

24. Very-Long-Chain Enoyl Coenzyme A Reductase, EC 1.3.1.93
   H+ + NADPH + trans,cis-2,9-eicosadienoyl-CoA => 9-eicosenoyl-CoA + NADP+  (cytosol)
   Genes: TECR

25. Very-Long-Chain 3-Oxoacyl Coenzyme A Synthase, EC 2.3.1.199
   9-eicosenoyl-CoA + malonyl-CoA => 3-oxo-11cis-docosenoyl-CoA + CO2 + CoA  (cytosol)
   Genes: ELOVL5 or ELOVL1 or ELOVL7 or ELOVL6 or ELOVL2

26. Very-Long-Chain 3-Oxoacyl Coenzyme A Reductase, EC 1.1.1.330
   3-oxo-11cis-docosenoyl-CoA + H+ + NADPH => 3(S)-hydroxy-11-cis-docosenoyl-CoA + NADP+  (cytosol)
   Genes: HSD17B12

27. Very-Long-Chain (3R)-3-Hydroxyacyl Coenzyme A Dehydratase, EC 4.2.1.134
   3(S)-hydroxy-11-cis-docosenoyl-CoA => H2O + trans,cis-2,11-docosadienoyl-CoA  (cytosol)
   Genes: HACD3 or HIGD2A or HACD1 or HACD2

28. Very-Long-Chain Enoyl Coenzyme A Reductase, EC 1.3.1.93
   H+ + NADPH + trans,cis-2,11-docosadienoyl-CoA => (11Z)-docosenoyl-CoA + NADP+  (cytosol)
   Genes: TECR

29. Very-Long-Chain 3-Oxoacyl Coenzyme A Synthase, EC 2.3.1.199
   (6Z,9Z)-octadecadienoyl-CoA + malonyl-CoA => 3-oxo-eicosadienoyl-CoA + CO2 + CoA  (cytosol)
   Genes: ELOVL5 or ELOVL1 or ELOVL7 or ELOVL6 or ELOVL2

30. Very-Long-Chain 3-Oxoacyl Coenzyme A Reductase, EC 1.1.1.330
   3-oxo-eicosadienoyl-CoA + H+ + NADPH => 3(S)-hydroxy-3-oxo-eicosadienoyl-CoA + NADP+  (cytosol)
   Genes: HSD17B12

31. Very-Long-Chain (3R)-3-Hydroxyacyl Coenzyme A Dehydratase, EC 4.2.1.134
   3(S)-hydroxy-3-oxo-eicosadienoyl-CoA => H2O + trans,cis-2,8,11-eicosatrienoyl-CoA  (cytosol)
   Genes: HACD3 or HIGD2A or HACD1 or HACD2

32. Very-Long-Chain Enoyl Coenzyme A Reductase, EC 1.3.1.93
   H+ + NADPH + trans,cis-2,8,11-eicosatrienoyl-CoA => (8Z,11Z)-eicosadienoyl-CoA + NADP+  (cytosol)
   Genes: TECR

Genes: ELOVL5, ELOVL1, ELOVL7, ELOVL6, ELOVL2, HSD17B12, HACD3, HIGD2A, HACD1, HACD2, TECR